Aliivibrio_salmonicida_A_A32_bc76__testmultiplegenomes_RAST_fbamodel_SEED_model (TheMEMOLab/SalmonMicrobialGenomeAtlas_SMGA): Reactions with no subsystem (part 1 of 3)
Organism: Aliivibrio salmonicida
305 reactions and 259 genes.

- FADH2 + Ubiquinone-8 => FAD + H+ + Ubiquinol-8 in the cytosol_0. succinate dehyrdogenase, encoded by Aliivibrio_salmonicida_A_A32_bc76__testmultiplegenomes.RAST.CDS.824 or Aliivibrio_salmonicida_A_A32_bc76__testmultiplegenomes.RAST.CDS.825.
- NADH + H+ + d-biotin d-sulfoxide => H2O + NAD + BIOT in the cytosol_0. Biotin sulfoxide reductase, encoded by Aliivibrio_salmonicida_A_A32_bc76__testmultiplegenomes.RAST.CDS.3712 or Aliivibrio_salmonicida_A_A32_bc76__testmultiplegenomes.RAST.CDS.3712 or Aliivibrio_salmonicida_A_A32_bc76__testmultiplegenomes.RAST.CDS.3712.
- 0.00280616 UDP-N-acetylglucosamine + 0.427934 L-Alanine + 0.00280616 Co2+ + 0.0311453 Phosphatidylglycerol dioctadecanoyl + 0.00280616 10-Formyltetrahydrofolate + 0.135407 GTP + 0.184355 L-Proline + 0.00280616 FMN + 0.375389 L-Leucine + 0.241799 L-Isoleucine + 0.00280616 Fe2+ + 0.00280616 Siroheme + 0.00280616 Cu2+ + RNA transcription + 0.00280616 5-Methyltetrahydrofolate + 0.00280616 BIOT + 0.00280616 GSH + 0.00280616 FAD + 0.0194833 TTP + 0.00280616 Putrescine + 0.0125616 dGTP + 0.00280616 Sulfate + 0.00280616 Mg + 0.00280616 Calomide + 0.219088 L-Glutamate + DNA replication + 0.120677 L-Tyrosine + 0.50987 Glycine + 0.00280616 NAD + 0.00280616 Riboflavin + 0.00280616 ACP + Protein biosynthesis + 35.5403 H2O + 0.00280616 Ubiquinone-8 + 0.285438 L-Lysine + 0.00280616 Tetrahydrofolate + 0.0125616 dCTP + 0.0841036 CTP + 0.0908319 UTP + 0.00280616 Cl- + 0.0194833 dATP + 0.0311453 phosphatidylethanolamine dioctadecanoyl + 0.00280616 Pyridoxal phosphate + 0.211073 L-Threonine + 0.00280616 S-Adenosyl-L-methionine + 0.0250106 Bactoprenyl diphosphate + 0.00280616 K+ + 0.00280616 Spermidine + 0.0761465 L-Cysteine + 0.200831 L-Aspartate + 0.00280616 Heme + 0.0250106 Peptidoglycan polymer (n subunits) + 40.1102 ATP + 0.00280616 Mn2+ + 0.200831 L-Asparagine + 0.00280616 2-Demethylmenaquinone 8 + 0.00280616 Zn2+ + 0.246697 L-Arginine + 0.154519 L-Phenylalanine + 0.00280616 fe3 + 0.00280616 Menaquinone 8 + 0.00280616 NADP + 0.0792636 L-Histidine + 0.219088 L-Glutamine + 0.0311453 Stearoylcardiolipin (B. subtilis) + 0.127801 L-Methionine + 0.00280616 CoA + 0.0250106 core oligosaccharide lipid A + 0.179456 L-Serine + 0.00280616 Ca2+ + 0.352233 L-Valine + 0.00280616 TPP + 0.0472019 L-Tryptophan => 0.0250106 Peptidoglycan polymer (n-1 subunits) + 39.9972 Phosphate + 40 ADP + Biomass + 0.00280616 Dimethylbenzimidazole + 0.00280616 Cobinamide + 0.484608 PPi + 40 H+ + 0.00280616 apo-ACP in the cytosol_0. GramNegativeBiomass auto biomass, no gene assigned.
- Undecaprenyl-diphospho-N-acetylmuramoyl--N-acetylglucosamine-L-ala-D-glu-meso-2-6-diaminopimeloyl-D-ala-D-ala + Peptidoglycan polymer (n-1 subunits) <=> Bactoprenyl diphosphate + Peptidoglycan polymer (n subunits) in the cytosol_0. Peptidoglycan subunit synthesis, encoded by Aliivibrio_salmonicida_A_A32_bc76__testmultiplegenomes.RAST.CDS.2435 or Aliivibrio_salmonicida_A_A32_bc76__testmultiplegenomes.RAST.CDS.2566.
- (O16 antigen)x2 undecaprenyl diphosphate + O16 antigen undecaprenyl diphosphate <=> Bactoprenyl diphosphate + (O16 antigen)x3 undecaprenyl diphosphate in the cytosol_0. O16 antigen polymerase (periplasm), encoded by Aliivibrio_salmonicida_A_A32_bc76__testmultiplegenomes.RAST.CDS.141.
- NAD + 3-Hydroxyisobutyrate <=> NADH + H+ + 3-Oxo-2-methylpropanoate in the cytosol_0. 3-Hydroxy-2-methylpropanoate:NAD+ oxidoreductase (EC 1.1.1.31), encoded by Aliivibrio_salmonicida_A_A32_bc76__testmultiplegenomes.RAST.CDS.16 or Aliivibrio_salmonicida_A_A32_bc76__testmultiplegenomes.RAST.CDS.2088.
- NAD + Dihydrolipoamide <=> NADH + H+ + Lipoamide in the cytosol_0. Dihydrolipoamide:NAD+ oxidoreductase (EC 1.8.1.4), encoded by Aliivibrio_salmonicida_A_A32_bc76__testmultiplegenomes.RAST.CDS.2569 or Aliivibrio_salmonicida_A_A32_bc76__testmultiplegenomes.RAST.CDS.2450.
- NADP + Protein dithiol <=> NADPH + H+ + Protein disulfide in the cytosol_0. protein dithiol NADP plus oxidoreductase (EC 1.8.1.8), encoded by Aliivibrio_salmonicida_A_A32_bc76__testmultiplegenomes.RAST.CDS.2623.
- NADP + H+ + Reducedferredoxin => NADPH + Oxidizedferredoxin in the cytosol_0. Ferredoxin:NADP+ oxidoreductase (EC 1.18.1.2), encoded by Aliivibrio_salmonicida_A_A32_bc76__testmultiplegenomes.RAST.CDS.2041.
- 2 H+ + 2 Reducedferredoxin <=> 2 Oxidizedferredoxin + H2 in the cytosol_0. hydrogen ferredoxin oxidoreductase (EC 1.12.7.2, 1.12.99.-), encoded by Aliivibrio_salmonicida_A_A32_bc76__testmultiplegenomes.RAST.CDS.2790 or Aliivibrio_salmonicida_A_A32_bc76__testmultiplegenomes.RAST.CDS.319 or Aliivibrio_salmonicida_A_A32_bc76__testmultiplegenomes.RAST.CDS.467 or Aliivibrio_salmonicida_A_A32_bc76__testmultiplegenomes.RAST.CDS.466.
- ATP + CoA + fa6 => PPi + AMP + fa6coa in the cytosol_0. FACOAL160(ISO) (EC 6.2.1.3), encoded by Aliivibrio_salmonicida_A_A32_bc76__testmultiplegenomes.RAST.CDS.2526 or Aliivibrio_salmonicida_A_A32_bc76__testmultiplegenomes.RAST.CDS.2534 or Aliivibrio_salmonicida_A_A32_bc76__testmultiplegenomes.RAST.CDS.516 or Aliivibrio_salmonicida_A_A32_bc76__testmultiplegenomes.RAST.CDS.863.
- Glycerol-3-phosphate + fa6coa => CoA + 1-isohexadecanoyl-sn-glycerol 3-phosphate in the cytosol_0. isohexadecanoyl-glycerol-3-phosphate O-acyltransferase (EC 2.3.1.15), encoded by Aliivibrio_salmonicida_A_A32_bc76__testmultiplegenomes.RAST.CDS.2702.
- CoA + Myristoyl-ACP <=> Myristoyl-CoA + ACP in the cytosol_0. Acyl carrier protein acetyltransferase, encoded by Aliivibrio_salmonicida_A_A32_bc76__testmultiplegenomes.RAST.CDS.2000.
- H2O + Myristoyl-CoA => CoA + H+ + Myristic acid in the cytosol_0. myristoyl CoA hydrolase (EC 3.1.2.2), encoded by Aliivibrio_salmonicida_A_A32_bc76__testmultiplegenomes.RAST.CDS.1008.
- H2O + 2-Acyl-sn-glycero-3-phosphoethanolamine tetradecanoyl <=> H+ + Glycerophosphoethanolamine + Myristic acid in the cytosol_0. Lysophospholipase L2 (2-acylglycerophosphoethanolamine, n-C14:0) (EC 3.1.1.5), encoded by (Aliivibrio_salmonicida_A_A32_bc76__testmultiplegenomes.RAST.CDS.3970 or Aliivibrio_salmonicida_A_A32_bc76__testmultiplegenomes.RAST.CDS.3943) or (Aliivibrio_salmonicida_A_A32_bc76__testmultiplegenomes.RAST.CDS.2739 or Aliivibrio_salmonicida_A_A32_bc76__testmultiplegenomes.RAST.CDS.1699).
- H2O + 1-Acyl-sn-glycero-3-phosphoethanolamine hexadec-9-enoyl <=> H+ + Glycerophosphoethanolamine + hexadecenoate in the cytosol_0. Lysophospholipase L1 (2-acylglycerophosphoethanolamine, n-C16:1) (periplasm) (EC 3.1.1.5), encoded by (Aliivibrio_salmonicida_A_A32_bc76__testmultiplegenomes.RAST.CDS.3970 or Aliivibrio_salmonicida_A_A32_bc76__testmultiplegenomes.RAST.CDS.3943) or (Aliivibrio_salmonicida_A_A32_bc76__testmultiplegenomes.RAST.CDS.2739 or Aliivibrio_salmonicida_A_A32_bc76__testmultiplegenomes.RAST.CDS.1699).
- H2O + 2-Acyl-sn-glycero-3-phosphoethanolamine dodecanoyl <=> H+ + Glycerophosphoethanolamine + ddca in the cytosol_0. Lysophospholipase L2 (2-acylglycerophosphoethanolamine, n-C12:0) (EC 3.1.1.5), encoded by (Aliivibrio_salmonicida_A_A32_bc76__testmultiplegenomes.RAST.CDS.3970 or Aliivibrio_salmonicida_A_A32_bc76__testmultiplegenomes.RAST.CDS.3943) or (Aliivibrio_salmonicida_A_A32_bc76__testmultiplegenomes.RAST.CDS.1699 or Aliivibrio_salmonicida_A_A32_bc76__testmultiplegenomes.RAST.CDS.2739).
- H2O + 2-Acyl-sn-glycero-3-phosphoethanolamine (n-C16:0) <=> H+ + Palmitate + Glycerophosphoethanolamine in the cytosol_0. Lysophospholipase L2 (2-acylglycerophosphoethanolamine, n-C16:0) (EC 3.1.1.5), encoded by (Aliivibrio_salmonicida_A_A32_bc76__testmultiplegenomes.RAST.CDS.3970 or Aliivibrio_salmonicida_A_A32_bc76__testmultiplegenomes.RAST.CDS.3943) or (Aliivibrio_salmonicida_A_A32_bc76__testmultiplegenomes.RAST.CDS.1699 or Aliivibrio_salmonicida_A_A32_bc76__testmultiplegenomes.RAST.CDS.2739).
- H2O + 1-hexadecanoyl-sn-glycerol 3-phosphate <=> 2 H+ + Glycerol-3-phosphate + Palmitate in the cytosol_0. Lysophospholipase L1 (2-acylglycerophosphotidate, n-C16:0) (periplasm) (EC 3.1.1.5), encoded by (Aliivibrio_salmonicida_A_A32_bc76__testmultiplegenomes.RAST.CDS.3943 or Aliivibrio_salmonicida_A_A32_bc76__testmultiplegenomes.RAST.CDS.3970) or (Aliivibrio_salmonicida_A_A32_bc76__testmultiplegenomes.RAST.CDS.2739 or Aliivibrio_salmonicida_A_A32_bc76__testmultiplegenomes.RAST.CDS.1699).
- Glycerol-3-phosphate + Menaquinone 8 => Glycerone-phosphate + Menaquinol 8 in the cytosol_0. glycerol-3-phosphate dehydrogenase (menaquinone-8) (EC 1.1.99.5), encoded by (Aliivibrio_salmonicida_A_A32_bc76__testmultiplegenomes.RAST.CDS.3604 or Aliivibrio_salmonicida_A_A32_bc76__testmultiplegenomes.RAST.CDS.3605) or (Aliivibrio_salmonicida_A_A32_bc76__testmultiplegenomes.RAST.CDS.3598 and Aliivibrio_salmonicida_A_A32_bc76__testmultiplegenomes.RAST.CDS.3597).
- H2O + Glycerone-phosphate => Phosphate + Glycerone in the cytosol_0. Glycerone phosphate phosphohydrolase (alkaline optimum) (EC 3.1.3.1, 3.1.3.2), encoded by Aliivibrio_salmonicida_A_A32_bc76__testmultiplegenomes.RAST.CDS.1257 or Aliivibrio_salmonicida_A_A32_bc76__testmultiplegenomes.RAST.CDS.1679.
- Fumarate + Menaquinol 8 <=> Succinate + Menaquinone 8 in the cytosol_0. fumarate reductase (EC 1.3.99.1), encoded by Aliivibrio_salmonicida_A_A32_bc76__testmultiplegenomes.RAST.CDS.2606 and Aliivibrio_salmonicida_A_A32_bc76__testmultiplegenomes.RAST.CDS.825 and Aliivibrio_salmonicida_A_A32_bc76__testmultiplegenomes.RAST.CDS.824 and Aliivibrio_salmonicida_A_A32_bc76__testmultiplegenomes.RAST.CDS.2605.
- Fumarate + 2-Demethylmenaquinol 8 <=> Succinate + 2-Demethylmenaquinone 8 in the cytosol_0. fumarate reductase (EC 1.3.99.1), encoded by Aliivibrio_salmonicida_A_A32_bc76__testmultiplegenomes.RAST.CDS.2606 and Aliivibrio_salmonicida_A_A32_bc76__testmultiplegenomes.RAST.CDS.824 and Aliivibrio_salmonicida_A_A32_bc76__testmultiplegenomes.RAST.CDS.825 and Aliivibrio_salmonicida_A_A32_bc76__testmultiplegenomes.RAST.CDS.2605.
- 3 Fumarate + ProtoporphyrinogenIX <=> 3 Succinate + Protoporphyrin in the cytosol_0. protoporphyrinogen oxidase (anaerobic) (EC 1.3.3.4), encoded by Aliivibrio_salmonicida_A_A32_bc76__testmultiplegenomes.RAST.CDS.19.
- Succinate + H+ + Cystathionine <=> L-Cysteine + O-Succinyl-L-homoserine in the cytosol_0. O-Succinyl-L-homoserine succinate-lyase (adding cysteine) (EC 2.5.1.48), encoded by Aliivibrio_salmonicida_A_A32_bc76__testmultiplegenomes.RAST.CDS.2538.
- H2O + Gly-Cys <=> Glycine + L-Cysteine in the cytosol_0. Gly-Cys aminopeptidase (EC 3.4.11.2), encoded by Aliivibrio_salmonicida_A_A32_bc76__testmultiplegenomes.RAST.CDS.2250 or Aliivibrio_salmonicida_A_A32_bc76__testmultiplegenomes.RAST.CDS.4265 or Aliivibrio_salmonicida_A_A32_bc76__testmultiplegenomes.RAST.CDS.1455 or Aliivibrio_salmonicida_A_A32_bc76__testmultiplegenomes.RAST.CDS.397 or Aliivibrio_salmonicida_A_A32_bc76__testmultiplegenomes.RAST.CDS.614.
- H2O + gly-asp-L <=> Glycine + L-Aspartate in the cytosol_0. aminopeptidase (EC 3.4.13.18), encoded by Aliivibrio_salmonicida_A_A32_bc76__testmultiplegenomes.RAST.CDS.2250 or Aliivibrio_salmonicida_A_A32_bc76__testmultiplegenomes.RAST.CDS.4265 or Aliivibrio_salmonicida_A_A32_bc76__testmultiplegenomes.RAST.CDS.1455 or Aliivibrio_salmonicida_A_A32_bc76__testmultiplegenomes.RAST.CDS.397 or Aliivibrio_salmonicida_A_A32_bc76__testmultiplegenomes.RAST.CDS.614.
- H2O + Gly-Phe <=> Glycine + L-Phenylalanine in the cytosol_0. Gly-Phe aminopeptidase (EC 3.4.11.2), encoded by Aliivibrio_salmonicida_A_A32_bc76__testmultiplegenomes.RAST.CDS.2250 or Aliivibrio_salmonicida_A_A32_bc76__testmultiplegenomes.RAST.CDS.4265 or Aliivibrio_salmonicida_A_A32_bc76__testmultiplegenomes.RAST.CDS.1455 or Aliivibrio_salmonicida_A_A32_bc76__testmultiplegenomes.RAST.CDS.397 or Aliivibrio_salmonicida_A_A32_bc76__testmultiplegenomes.RAST.CDS.614.
- H2O + L-alanylglycine <=> Glycine + L-Alanine in the cytosol_0. aminopeptidase (EC 3.4.13.18), encoded by Aliivibrio_salmonicida_A_A32_bc76__testmultiplegenomes.RAST.CDS.2250 or Aliivibrio_salmonicida_A_A32_bc76__testmultiplegenomes.RAST.CDS.4265 or Aliivibrio_salmonicida_A_A32_bc76__testmultiplegenomes.RAST.CDS.1455 or Aliivibrio_salmonicida_A_A32_bc76__testmultiplegenomes.RAST.CDS.397 or Aliivibrio_salmonicida_A_A32_bc76__testmultiplegenomes.RAST.CDS.614.
- H2O + Gly-Tyr <=> Glycine + L-Tyrosine in the cytosol_0. Gly-Try aminopeptidase (EC 3.4.11.2), encoded by Aliivibrio_salmonicida_A_A32_bc76__testmultiplegenomes.RAST.CDS.2250 or Aliivibrio_salmonicida_A_A32_bc76__testmultiplegenomes.RAST.CDS.4265 or Aliivibrio_salmonicida_A_A32_bc76__testmultiplegenomes.RAST.CDS.1455 or Aliivibrio_salmonicida_A_A32_bc76__testmultiplegenomes.RAST.CDS.397 or Aliivibrio_salmonicida_A_A32_bc76__testmultiplegenomes.RAST.CDS.614.
- H2O + Gly-Gln <=> Glycine + L-Glutamine in the cytosol_0. aminopeptidase (EC 3.4.13.18), encoded by Aliivibrio_salmonicida_A_A32_bc76__testmultiplegenomes.RAST.CDS.2250 or Aliivibrio_salmonicida_A_A32_bc76__testmultiplegenomes.RAST.CDS.4265 or Aliivibrio_salmonicida_A_A32_bc76__testmultiplegenomes.RAST.CDS.1455 or Aliivibrio_salmonicida_A_A32_bc76__testmultiplegenomes.RAST.CDS.397 or Aliivibrio_salmonicida_A_A32_bc76__testmultiplegenomes.RAST.CDS.614.
- H2O + gly-glu-L <=> L-Glutamate + Glycine in the cytosol_0. methionyl aminopeptidase, encoded by Aliivibrio_salmonicida_A_A32_bc76__testmultiplegenomes.RAST.CDS.2250 or Aliivibrio_salmonicida_A_A32_bc76__testmultiplegenomes.RAST.CDS.4265 or Aliivibrio_salmonicida_A_A32_bc76__testmultiplegenomes.RAST.CDS.1455 or Aliivibrio_salmonicida_A_A32_bc76__testmultiplegenomes.RAST.CDS.397 or Aliivibrio_salmonicida_A_A32_bc76__testmultiplegenomes.RAST.CDS.614.
- ATP + L-Glutamate + 10-Formyltetrahydrofolate => ADP + Phosphate + H+ + 10-Formyl-THF-L-glutamate in the cytosol_0. 10-Formyltetrahydrofolate:L-glutamate ligase (ADP-forming) (EC 6.3.2.12, 6.3.2.17), encoded by Aliivibrio_salmonicida_A_A32_bc76__testmultiplegenomes.RAST.CDS.878 and Aliivibrio_salmonicida_A_A32_bc76__testmultiplegenomes.RAST.CDS.878.
- H2O + ala-L-glu-L <=> L-Glutamate + L-Alanine in the cytosol_0. methionyl aminopeptidase, encoded by Aliivibrio_salmonicida_A_A32_bc76__testmultiplegenomes.RAST.CDS.2250 or Aliivibrio_salmonicida_A_A32_bc76__testmultiplegenomes.RAST.CDS.4265 or Aliivibrio_salmonicida_A_A32_bc76__testmultiplegenomes.RAST.CDS.1455 or Aliivibrio_salmonicida_A_A32_bc76__testmultiplegenomes.RAST.CDS.397 or Aliivibrio_salmonicida_A_A32_bc76__testmultiplegenomes.RAST.CDS.614.
- L-Glutamate + H+ + L-3-Cyanoalanine => H2O + CO2 + gamma-Glutamyl-3-aminopropiononitrile in the cytosol_0. gamma glutamyltranspeptidase family protein (EC 2.3.2.2), encoded by Aliivibrio_salmonicida_A_A32_bc76__testmultiplegenomes.RAST.CDS.3866.
- H2O + ala-L-Thr-L <=> L-Alanine + L-Threonine in the cytosol_0. methionyl aminopeptidase, encoded by Aliivibrio_salmonicida_A_A32_bc76__testmultiplegenomes.RAST.CDS.2250 or Aliivibrio_salmonicida_A_A32_bc76__testmultiplegenomes.RAST.CDS.4265 or Aliivibrio_salmonicida_A_A32_bc76__testmultiplegenomes.RAST.CDS.1455 or Aliivibrio_salmonicida_A_A32_bc76__testmultiplegenomes.RAST.CDS.397 or Aliivibrio_salmonicida_A_A32_bc76__testmultiplegenomes.RAST.CDS.614.
- H2O + Ala-Gln <=> L-Alanine + L-Glutamine in the cytosol_0. aminopeptidase (EC 3.4.13.18), encoded by Aliivibrio_salmonicida_A_A32_bc76__testmultiplegenomes.RAST.CDS.2250 or Aliivibrio_salmonicida_A_A32_bc76__testmultiplegenomes.RAST.CDS.4265 or Aliivibrio_salmonicida_A_A32_bc76__testmultiplegenomes.RAST.CDS.1455 or Aliivibrio_salmonicida_A_A32_bc76__testmultiplegenomes.RAST.CDS.397 or Aliivibrio_salmonicida_A_A32_bc76__testmultiplegenomes.RAST.CDS.614.
- H2O + ala-L-asp-L <=> L-Alanine + L-Aspartate in the cytosol_0. aminopeptidase (EC 3.4.13.18), encoded by Aliivibrio_salmonicida_A_A32_bc76__testmultiplegenomes.RAST.CDS.2250 or Aliivibrio_salmonicida_A_A32_bc76__testmultiplegenomes.RAST.CDS.4265 or Aliivibrio_salmonicida_A_A32_bc76__testmultiplegenomes.RAST.CDS.1455 or Aliivibrio_salmonicida_A_A32_bc76__testmultiplegenomes.RAST.CDS.397 or Aliivibrio_salmonicida_A_A32_bc76__testmultiplegenomes.RAST.CDS.614.
- H2O + Ala-His <=> L-Alanine + L-Histidine in the cytosol_0. aminopeptidase (EC 3.4.13.18), encoded by Aliivibrio_salmonicida_A_A32_bc76__testmultiplegenomes.RAST.CDS.2250 or Aliivibrio_salmonicida_A_A32_bc76__testmultiplegenomes.RAST.CDS.4265 or Aliivibrio_salmonicida_A_A32_bc76__testmultiplegenomes.RAST.CDS.1455 or Aliivibrio_salmonicida_A_A32_bc76__testmultiplegenomes.RAST.CDS.397 or Aliivibrio_salmonicida_A_A32_bc76__testmultiplegenomes.RAST.CDS.614.
- H2O + H+ + met-L-ala-L <=> L-Alanine + L-Methionine in the cytosol_0. methionyl aminopeptidase, encoded by Aliivibrio_salmonicida_A_A32_bc76__testmultiplegenomes.RAST.CDS.2250 or Aliivibrio_salmonicida_A_A32_bc76__testmultiplegenomes.RAST.CDS.4265 or Aliivibrio_salmonicida_A_A32_bc76__testmultiplegenomes.RAST.CDS.1455 or Aliivibrio_salmonicida_A_A32_bc76__testmultiplegenomes.RAST.CDS.397 or Aliivibrio_salmonicida_A_A32_bc76__testmultiplegenomes.RAST.CDS.614.
- trdrd + L-Methionine Sulfoxide <=> H2O + L-Methionine + trdox in the cytosol_0. L-methionine-S-oxide reductase (EC 1.8.4.5), encoded by Aliivibrio_salmonicida_A_A32_bc76__testmultiplegenomes.RAST.CDS.3712.
- H2O + L-Methionine + trdox <=> trdrd + L-Methionine (R)-S-oxide in the cytosol_0. L methionine thioredoxin disulfide S oxidoreductase L methionine R S oxide forming (EC 1.8.4.14), encoded by Aliivibrio_salmonicida_A_A32_bc76__testmultiplegenomes.RAST.CDS.1459.
- H2S2O3 + O-Acetyl-L-serine + trdrd => Acetate + H+ + Sulfite + L-Cysteine + trdox in the cytosol_0. O3 acetyl L serine thiosulfate 2 amino 2 carboxyethyltransferase reducing L cysteine forming (EC 2.5.1.47, 2.5.1.49), encoded by Aliivibrio_salmonicida_A_A32_bc76__testmultiplegenomes.RAST.CDS.2177.
- 3-phosphoadenylylsulfate + glutaredoxin (reduced) <=> Adenosine 3-5-bisphosphate + H+ + Sulfite + glutaredoxin (oxidized) in the cytosol_0. phosphoadenylyl-sulfate reductase (glutaredoxin) (EC 1.8.4.8), encoded by Aliivibrio_salmonicida_A_A32_bc76__testmultiplegenomes.RAST.CDS.999 or Aliivibrio_salmonicida_A_A32_bc76__testmultiplegenomes.RAST.CDS.1912.
- H2O + Adenosine 3-5-bisphosphate => Phosphate + AMP in the cytosol_0. Adenosine 3 5 bisphosphate 3 phosphohydrolase (EC 3.1.3.7), encoded by Aliivibrio_salmonicida_A_A32_bc76__testmultiplegenomes.RAST.CDS.2720.
- ADP + glutaredoxin (reduced) <=> H2O + dADP + glutaredoxin (oxidized) in the cytosol_0. ribonucleoside-diphosphate reductase (ADP) (glutaredoxin), encoded by Aliivibrio_salmonicida_A_A32_bc76__testmultiplegenomes.RAST.CDS.999 or Aliivibrio_salmonicida_A_A32_bc76__testmultiplegenomes.RAST.CDS.1912.
- H+ + dATP + GMP <=> GDP + dADP in the cytosol_0. guanylate kinase (GMP:dATP), encoded by Aliivibrio_salmonicida_A_A32_bc76__testmultiplegenomes.RAST.CDS.98.
- CDP + glutaredoxin (reduced) <=> H2O + dCDP + glutaredoxin (oxidized) in the cytosol_0. ribonucleoside-diphosphate reductase (CDP) (glutaredoxin), encoded by Aliivibrio_salmonicida_A_A32_bc76__testmultiplegenomes.RAST.CDS.1912 or Aliivibrio_salmonicida_A_A32_bc76__testmultiplegenomes.RAST.CDS.999.
- UDP + glutaredoxin (reduced) <=> H2O + dUDP + glutaredoxin (oxidized) in the cytosol_0. ribonucleoside-diphosphate reductase (UDP) (glutaredoxin), encoded by Aliivibrio_salmonicida_A_A32_bc76__testmultiplegenomes.RAST.CDS.999 or Aliivibrio_salmonicida_A_A32_bc76__testmultiplegenomes.RAST.CDS.1912.
- H2O + trdox + Peptide-L-methionine <=> trdrd + Peptide-L-methionine (R)-S-oxide in the cytosol_0. peptide-methionine:thioredoxin-disulfide S-oxidoreductase (EC 1.8.4.12), encoded by Aliivibrio_salmonicida_A_A32_bc76__testmultiplegenomes.RAST.CDS.1888 or Aliivibrio_salmonicida_A_A32_bc76__testmultiplegenomes.RAST.CDS.3965.
- APS + trdrd => AMP + H+ + Sulfite + trdox in the cytosol_0. AMP sulfite thioredoxin disulfide oxidoreductaseadenosine 5 phosphosulfate forming (EC 1.8.4.10), encoded by Aliivibrio_salmonicida_A_A32_bc76__testmultiplegenomes.RAST.CDS.279.
- H2O2 + trdrd => 2 H2O + trdox in the cytosol_0. hydrogen peroxide reductase (thioredoxin) (EC 1.11.1.-), encoded by Aliivibrio_salmonicida_A_A32_bc76__testmultiplegenomes.RAST.CDS.2206.
- H2O + Gly-Met <=> Glycine + L-Methionine in the cytosol_0. aminopeptidase (EC 3.4.13.18), encoded by Aliivibrio_salmonicida_A_A32_bc76__testmultiplegenomes.RAST.CDS.2250 or Aliivibrio_salmonicida_A_A32_bc76__testmultiplegenomes.RAST.CDS.4265 or Aliivibrio_salmonicida_A_A32_bc76__testmultiplegenomes.RAST.CDS.1455 or Aliivibrio_salmonicida_A_A32_bc76__testmultiplegenomes.RAST.CDS.397 or Aliivibrio_salmonicida_A_A32_bc76__testmultiplegenomes.RAST.CDS.614.
- H2O + Gly-Leu <=> Glycine + L-Leucine in the cytosol_0. Gly-Leu aminopeptidase (EC 3.4.11.2), encoded by Aliivibrio_salmonicida_A_A32_bc76__testmultiplegenomes.RAST.CDS.2250 or Aliivibrio_salmonicida_A_A32_bc76__testmultiplegenomes.RAST.CDS.4265 or Aliivibrio_salmonicida_A_A32_bc76__testmultiplegenomes.RAST.CDS.1455 or Aliivibrio_salmonicida_A_A32_bc76__testmultiplegenomes.RAST.CDS.397 or Aliivibrio_salmonicida_A_A32_bc76__testmultiplegenomes.RAST.CDS.614.
- H2O + gly-asn-L <=> Glycine + L-Asparagine in the cytosol_0. methionyl aminopeptidase, encoded by Aliivibrio_salmonicida_A_A32_bc76__testmultiplegenomes.RAST.CDS.2250 or Aliivibrio_salmonicida_A_A32_bc76__testmultiplegenomes.RAST.CDS.4265 or Aliivibrio_salmonicida_A_A32_bc76__testmultiplegenomes.RAST.CDS.1455 or Aliivibrio_salmonicida_A_A32_bc76__testmultiplegenomes.RAST.CDS.397 or Aliivibrio_salmonicida_A_A32_bc76__testmultiplegenomes.RAST.CDS.614.
- NADH + H+ + 2-Demethylmenaquinone 8 => NAD + 2-Demethylmenaquinol 8 in the cytosol_0. quinone reductase (EC 1.6.5.2, 1.6.5.3), encoded by Aliivibrio_salmonicida_A_A32_bc76__testmultiplegenomes.RAST.CDS.1608 or Aliivibrio_salmonicida_A_A32_bc76__testmultiplegenomes.RAST.CDS.2316.
- H+ + (CH3)3NO + 2-Demethylmenaquinol 8 <=> H2O + (CH3)3N + 2-Demethylmenaquinone 8 in the cytosol_0. Trimethylamine N-oxide reductase (demethylmenaquinol 8), encoded by Aliivibrio_salmonicida_A_A32_bc76__testmultiplegenomes.RAST.CDS.3870 or Aliivibrio_salmonicida_A_A32_bc76__testmultiplegenomes.RAST.CDS.3872 or Aliivibrio_salmonicida_A_A32_bc76__testmultiplegenomes.RAST.CDS.3871.
- H+ + (CH3)3NO + Menaquinol 8 <=> H2O + (CH3)3N + Menaquinone 8 in the cytosol_0. Trimethylamine N-oxide reductase (menaquinol 8), encoded by Aliivibrio_salmonicida_A_A32_bc76__testmultiplegenomes.RAST.CDS.4114 or Aliivibrio_salmonicida_A_A32_bc76__testmultiplegenomes.RAST.CDS.2904 or Aliivibrio_salmonicida_A_A32_bc76__testmultiplegenomes.RAST.CDS.2903 or Aliivibrio_salmonicida_A_A32_bc76__testmultiplegenomes.RAST.CDS.4113.
- NADH + H+ + Menaquinone 8 => NAD + Menaquinol 8 in the cytosol_0. NADH dehydrogenase (menaquinone-8 & 0 protons) (EC 1.6.5.3), encoded by Aliivibrio_salmonicida_A_A32_bc76__testmultiplegenomes.RAST.CDS.1608 or Aliivibrio_salmonicida_A_A32_bc76__testmultiplegenomes.RAST.CDS.2316.
- DMSO + Menaquinol 8 <=> H2O + Methyl sulfide + Menaquinone 8 in the cytosol_0. Dimethyl sulfoxide reductase (Menaquinol 8), encoded by Aliivibrio_salmonicida_A_A32_bc76__testmultiplegenomes.RAST.CDS.3870 or Aliivibrio_salmonicida_A_A32_bc76__testmultiplegenomes.RAST.CDS.3872 or Aliivibrio_salmonicida_A_A32_bc76__testmultiplegenomes.RAST.CDS.3871.
- DMSO + 2-Demethylmenaquinol 8 <=> H2O + Methyl sulfide + 2-Demethylmenaquinone 8 in the cytosol_0. Dimethyl sulfoxide reductase (Demethylmenaquinol 8), encoded by Aliivibrio_salmonicida_A_A32_bc76__testmultiplegenomes.RAST.CDS.3870 or Aliivibrio_salmonicida_A_A32_bc76__testmultiplegenomes.RAST.CDS.3872 or Aliivibrio_salmonicida_A_A32_bc76__testmultiplegenomes.RAST.CDS.3871.
- S-Dihydroorotate + Menaquinone 8 => Orotate + Menaquinol 8 in the cytosol_0. dihydroorotic acid (menaquinone-8) (EC 1.3.3.1), encoded by Aliivibrio_salmonicida_A_A32_bc76__testmultiplegenomes.RAST.CDS.1452.
- Glycerol-3-phosphate + CDP-1,2-diisopentadecanoylglycerol <=> CMP + Diisopentadecanoylphosphatidylglycerophosphate in the cytosol_0. isopentadecanoyl-CDPdiacylglycerol:sn-glycerol-3-phosphate 3-phosphatidyltransferase (EC 2.7.8.5), encoded by Aliivibrio_salmonicida_A_A32_bc76__testmultiplegenomes.RAST.CDS.945.
- H2O + Diisopentadecanoylphosphatidylglycerophosphate => Phosphate + H+ + Diisopentadecanoylphosphatidylglycerol in the cytosol_0. isopentadecanoyl-Phosphatidylglycerophosphate phosphohydrolase (EC 3.1.3.27), encoded by Aliivibrio_salmonicida_A_A32_bc76__testmultiplegenomes.RAST.CDS.713 or Aliivibrio_salmonicida_A_A32_bc76__testmultiplegenomes.RAST.CDS.1054.
- Glycerol-3-phosphate + fa4coa => CoA + 1-anteisopentadecanoyl-sn-glycerol 3-phosphate in the cytosol_0. anteisopentadecanoyl-glycerol-3-phosphate O-acyltransferase (EC 2.3.1.15), encoded by Aliivibrio_salmonicida_A_A32_bc76__testmultiplegenomes.RAST.CDS.2702.
- Glycerol-3-phosphate + fa11coa => CoA + 1-isoheptadecanoyl-sn-glycerol 3-phosphate in the cytosol_0. isoheptadecanoyl-glycerol-3-phosphate O-acyltransferase (EC 2.3.1.15), encoded by Aliivibrio_salmonicida_A_A32_bc76__testmultiplegenomes.RAST.CDS.2702.
- H2O + 2-dodecanoyl-sn-glycerol 3-phosphate <=> 2 H+ + Glycerol-3-phosphate + ddca in the cytosol_0. Lysophospholipase L2 (2-acylglycerophosphotidate, n-C12:0) (EC 3.1.1.5), encoded by (Aliivibrio_salmonicida_A_A32_bc76__testmultiplegenomes.RAST.CDS.3943 or Aliivibrio_salmonicida_A_A32_bc76__testmultiplegenomes.RAST.CDS.3970) or (Aliivibrio_salmonicida_A_A32_bc76__testmultiplegenomes.RAST.CDS.2739 or Aliivibrio_salmonicida_A_A32_bc76__testmultiplegenomes.RAST.CDS.1699).
- H2O + 1-dodecanoyl-sn-glycerol 3-phosphate <=> H+ + Glycerol-3-phosphate + ddca in the cytosol_0. Lysophospholipase L1 (2-acylglycerophosphotidate, n-C12:0) (periplasm) (EC 3.1.1.5), encoded by (Aliivibrio_salmonicida_A_A32_bc76__testmultiplegenomes.RAST.CDS.3943 or Aliivibrio_salmonicida_A_A32_bc76__testmultiplegenomes.RAST.CDS.3970) or (Aliivibrio_salmonicida_A_A32_bc76__testmultiplegenomes.RAST.CDS.2739 or Aliivibrio_salmonicida_A_A32_bc76__testmultiplegenomes.RAST.CDS.1699).
- H2O + 2-octadec-11-enoyl-sn-glycerol 3-phosphate <=> 2 H+ + Glycerol-3-phosphate + octadecenoate in the cytosol_0. Lysophospholipase L2 (2-acylglycerophosphotidate, n-C18:1) (EC 3.1.1.5), encoded by (Aliivibrio_salmonicida_A_A32_bc76__testmultiplegenomes.RAST.CDS.3943 or Aliivibrio_salmonicida_A_A32_bc76__testmultiplegenomes.RAST.CDS.3970) or (Aliivibrio_salmonicida_A_A32_bc76__testmultiplegenomes.RAST.CDS.1699 or Aliivibrio_salmonicida_A_A32_bc76__testmultiplegenomes.RAST.CDS.2739).
- H2O + 1-octadec-11-enoyl-sn-glycerol 3-phosphate <=> 2 H+ + Glycerol-3-phosphate + octadecenoate in the cytosol_0. Lysophospholipase L1 (2-acylglycerophosphotidate, n-C18:1) (periplasm) (EC 3.1.1.5), encoded by (Aliivibrio_salmonicida_A_A32_bc76__testmultiplegenomes.RAST.CDS.3970 or Aliivibrio_salmonicida_A_A32_bc76__testmultiplegenomes.RAST.CDS.3943) or (Aliivibrio_salmonicida_A_A32_bc76__testmultiplegenomes.RAST.CDS.2739 or Aliivibrio_salmonicida_A_A32_bc76__testmultiplegenomes.RAST.CDS.1699).
- Glycerol-3-phosphate + CDP-1,2-dianteisopentadecanoylglycerol <=> CMP + Dianteisopentadecanoylphosphatidylglycerophosphate in the cytosol_0. anteisopentadecanoyl-CDPdiacylglycerol:sn-glycerol-3-phosphate 3-phosphatidyltransferase (EC 2.7.8.5), encoded by Aliivibrio_salmonicida_A_A32_bc76__testmultiplegenomes.RAST.CDS.945.
- H2O + Dianteisopentadecanoylphosphatidylglycerophosphate => Phosphate + H+ + Dianteisopentadecanoylphosphatidylglycerol in the cytosol_0. anteisopentadecanoyl-Phosphatidylglycerophosphate phosphohydrolase (EC 3.1.3.27), encoded by Aliivibrio_salmonicida_A_A32_bc76__testmultiplegenomes.RAST.CDS.713 or Aliivibrio_salmonicida_A_A32_bc76__testmultiplegenomes.RAST.CDS.1054.
- H+ + Glycerol-3-phosphate + Octadecanoyl-ACP => ACP + 1-octadecanoyl-sn-glycerol 3-phosphate in the cytosol_0. glycerol-3-phosphate acyltransferase (C18:0) (EC 2.3.1.15), encoded by Aliivibrio_salmonicida_A_A32_bc76__testmultiplegenomes.RAST.CDS.2702.
- CoA + H+ + Octodecanoyl-ACP <=> strcoa + ACP in the cytosol_0. stearyl-ACP:[acyl-carrier-protein] transferase (EC 2.3.1.3), encoded by Aliivibrio_salmonicida_A_A32_bc76__testmultiplegenomes.RAST.CDS.2000.
- ATP + ACP + hexadecenoate => PPi + AMP + 2 H+ + Hexadecenoyl-ACP in the cytosol_0. acyl-[acyl-carrier-protein] synthetase  (n-C16:1) (EC 6.2.1.20), encoded by Aliivibrio_salmonicida_A_A32_bc76__testmultiplegenomes.RAST.CDS.1969 or Aliivibrio_salmonicida_A_A32_bc76__testmultiplegenomes.RAST.CDS.1998.
- 2 H+ + Glycerol-3-phosphate + Hexadecenoyl-ACP => ACP + 1-hexadec-9-enoyl-sn-glycerol 3-phosphate in the cytosol_0. glycerol-3-phosphate acyltransferase (C16:1) (EC 2.3.1.15), encoded by Aliivibrio_salmonicida_A_A32_bc76__testmultiplegenomes.RAST.CDS.2702.
- ATP + ddca + ACP => PPi + AMP + H+ + Dodecanoyl-ACP in the cytosol_0. laurate acyl carrier protein ligase (EC 6.2.1.20), encoded by Aliivibrio_salmonicida_A_A32_bc76__testmultiplegenomes.RAST.CDS.1969 or Aliivibrio_salmonicida_A_A32_bc76__testmultiplegenomes.RAST.CDS.1998.
- Glycerol-3-phosphate + Dodecanoyl-ACP => ACP + 1-dodecanoyl-sn-glycerol 3-phosphate in the cytosol_0. glycerol-3-phosphate acyltransferase (C12:0) (EC 2.3.1.15), encoded by Aliivibrio_salmonicida_A_A32_bc76__testmultiplegenomes.RAST.CDS.2702 or (Aliivibrio_salmonicida_A_A32_bc76__testmultiplegenomes.RAST.CDS.1969 or Aliivibrio_salmonicida_A_A32_bc76__testmultiplegenomes.RAST.CDS.1998).
- ATP + ACP + tetradecenoate => PPi + AMP + 2 H+ + Tetradecenoyl-ACP in the cytosol_0. acyl-[acyl-carrier-protein] synthetase  (n-C14:1) (EC 6.2.1.20), encoded by Aliivibrio_salmonicida_A_A32_bc76__testmultiplegenomes.RAST.CDS.1998 or Aliivibrio_salmonicida_A_A32_bc76__testmultiplegenomes.RAST.CDS.1969.
- 2 H+ + Glycerol-3-phosphate + Tetradecenoyl-ACP => ACP + 1-tetradec-7-enoyl-sn-glycerol 3-phosphate in the cytosol_0. glycerol-3-phosphate acyltransferase (C14:1) (EC 2.3.1.15), encoded by Aliivibrio_salmonicida_A_A32_bc76__testmultiplegenomes.RAST.CDS.2702 or (Aliivibrio_salmonicida_A_A32_bc76__testmultiplegenomes.RAST.CDS.1969 or Aliivibrio_salmonicida_A_A32_bc76__testmultiplegenomes.RAST.CDS.1998).
- H2O + 1-tetradec-7-enoyl-sn-glycerol 3-phosphate => 2 H+ + Glycerol-3-phosphate + tetradecenoate in the cytosol_0. Lysophospholipase L1 (2-acylglycerophosphotidate, n-C14:1) (periplasm) (EC 3.1.1.5), encoded by (Aliivibrio_salmonicida_A_A32_bc76__testmultiplegenomes.RAST.CDS.3943 or Aliivibrio_salmonicida_A_A32_bc76__testmultiplegenomes.RAST.CDS.3970) or (Aliivibrio_salmonicida_A_A32_bc76__testmultiplegenomes.RAST.CDS.1699 or Aliivibrio_salmonicida_A_A32_bc76__testmultiplegenomes.RAST.CDS.2739).
- Glycerol-3-phosphate + CDP-1,2-dihexadecanoylglycerol <=> CMP + Phosphatidylglycerophosphate dihexadecanoyl in the cytosol_0. Phosphatidylglycerol synthase (n-C16:0) (EC 2.7.8.5), encoded by Aliivibrio_salmonicida_A_A32_bc76__testmultiplegenomes.RAST.CDS.945.
- H2O + Phosphatidylglycerophosphate dihexadecanoyl => Phosphate + H+ + Phosphatidylglycerol dihexadecanoyl in the cytosol_0. phosphatidylglycerol phosphate phosphatase (n-C16:0) (EC 3.1.3.27), encoded by Aliivibrio_salmonicida_A_A32_bc76__testmultiplegenomes.RAST.CDS.713 or Aliivibrio_salmonicida_A_A32_bc76__testmultiplegenomes.RAST.CDS.1054.
- applipoprotein + Phosphatidylglycerol dihexadecanoyl <=> H+ + Lipoprotein + 2-Acyl-sn-glycero-3-phosphoglycerol hexadecanoyl in the cytosol_0. apolipoprotein N-acyltransferase (phosphatidylglycerol, periplasm), encoded by Aliivibrio_salmonicida_A_A32_bc76__testmultiplegenomes.RAST.CDS.765.
- applipoprotein + phosphatidylethanolamine dihexadecanoyl <=> H+ + Lipoprotein + 2-Acyl-sn-glycero-3-phosphoethanolamine (n-C16:0) in the cytosol_0. apolipoprotein N-acyltransferase (phosphatidylethanolamine, periplasm), encoded by Aliivibrio_salmonicida_A_A32_bc76__testmultiplegenomes.RAST.CDS.765.
- H2O + 2-Acyl-sn-glycero-3-phosphoglycerol hexadecanoyl <=> H+ + Palmitate + Glycerophosphoglycerol in the cytosol_0. Lysophospholipase L2 (2-acylglycerophosphoglycerol, n-C16:0) (EC 3.1.1.5), encoded by (Aliivibrio_salmonicida_A_A32_bc76__testmultiplegenomes.RAST.CDS.3970 or Aliivibrio_salmonicida_A_A32_bc76__testmultiplegenomes.RAST.CDS.3943) or (Aliivibrio_salmonicida_A_A32_bc76__testmultiplegenomes.RAST.CDS.2739 or Aliivibrio_salmonicida_A_A32_bc76__testmultiplegenomes.RAST.CDS.1699).
- H2O + 2-hexadecanoyl-sn-glycerol 3-phosphate <=> 2 H+ + Glycerol-3-phosphate + Palmitate in the cytosol_0. Lysophospholipase L2 (2-acylglycerophosphotidate, n-C16:0) (EC 3.1.1.5), encoded by (Aliivibrio_salmonicida_A_A32_bc76__testmultiplegenomes.RAST.CDS.3943 or Aliivibrio_salmonicida_A_A32_bc76__testmultiplegenomes.RAST.CDS.3970) or (Aliivibrio_salmonicida_A_A32_bc76__testmultiplegenomes.RAST.CDS.2739 or Aliivibrio_salmonicida_A_A32_bc76__testmultiplegenomes.RAST.CDS.1699).
- Glycerol-3-phosphate + CDP-1,2-dioctadec-11-enoylglycerol <=> CMP + Phosphatidylglycerophosphate dioctadec-11-enoyl in the cytosol_0. Phosphatidylglycerol synthase (n-C18:1) (EC 2.7.8.5), encoded by Aliivibrio_salmonicida_A_A32_bc76__testmultiplegenomes.RAST.CDS.945.
- H2O + Phosphatidylglycerophosphate dioctadec-11-enoyl => Phosphate + H+ + Phosphatidylglycerol dioctadec-11-enoyl in the cytosol_0. phosphatidylglycerol phosphate phosphatase (n-C18:1) (EC 3.1.3.27), encoded by Aliivibrio_salmonicida_A_A32_bc76__testmultiplegenomes.RAST.CDS.713 or Aliivibrio_salmonicida_A_A32_bc76__testmultiplegenomes.RAST.CDS.1054.
- H2O + 2-octadecanoyl-sn-glycerol 3-phosphate <=> 2 H+ + Glycerol-3-phosphate + ocdca in the cytosol_0. Lysophospholipase L2 (2-acylglycerophosphotidate, n-C18:0) (EC 3.1.1.5), encoded by (Aliivibrio_salmonicida_A_A32_bc76__testmultiplegenomes.RAST.CDS.3970 or Aliivibrio_salmonicida_A_A32_bc76__testmultiplegenomes.RAST.CDS.3943) or (Aliivibrio_salmonicida_A_A32_bc76__testmultiplegenomes.RAST.CDS.1699 or Aliivibrio_salmonicida_A_A32_bc76__testmultiplegenomes.RAST.CDS.2739).
- Glycerol-3-phosphate + fa3coa => CoA + 1-isopentadecanoyl-sn-glycerol 3-phosphate in the cytosol_0. isopentadecanoyl-glycerol-3-phosphate O-acyltransferase (EC 2.3.1.15), encoded by Aliivibrio_salmonicida_A_A32_bc76__testmultiplegenomes.RAST.CDS.2702.
- H2O + 1-octadecanoyl-sn-glycerol 3-phosphate <=> H+ + Glycerol-3-phosphate + ocdca in the cytosol_0. Lysophospholipase L1 (2-acylglycerophosphotidate, n-C18:0) (periplasm) (EC 3.1.1.5), encoded by (Aliivibrio_salmonicida_A_A32_bc76__testmultiplegenomes.RAST.CDS.3943 or Aliivibrio_salmonicida_A_A32_bc76__testmultiplegenomes.RAST.CDS.3970) or (Aliivibrio_salmonicida_A_A32_bc76__testmultiplegenomes.RAST.CDS.2739 or Aliivibrio_salmonicida_A_A32_bc76__testmultiplegenomes.RAST.CDS.1699).
- Glycerol-3-phosphate + CDP-1,2-diisohexadecanoylglycerol <=> CMP + Diisohexadecanoylphosphatidylglycerophosphate in the cytosol_0. isohexadecanoyl-CDPdiacylglycerol:sn-glycerol-3-phosphate 3-phosphatidyltransferase (EC 2.7.8.5), encoded by Aliivibrio_salmonicida_A_A32_bc76__testmultiplegenomes.RAST.CDS.945.
- H2O + Diisohexadecanoylphosphatidylglycerophosphate => Phosphate + H+ + Diisohexadecanoylphosphatidylglycerol in the cytosol_0. isohexadecanoyl-Phosphatidylglycerophosphate phosphohydrolase (EC 3.1.3.27), encoded by Aliivibrio_salmonicida_A_A32_bc76__testmultiplegenomes.RAST.CDS.713 or Aliivibrio_salmonicida_A_A32_bc76__testmultiplegenomes.RAST.CDS.1054.
- H2O + 2-hexadec-9-enoyl-sn-glycerol 3-phosphate <=> 2 H+ + Glycerol-3-phosphate + hexadecenoate in the cytosol_0. Lysophospholipase L2 (2-acylglycerophosphotidate, n-C16:1) (EC 3.1.1.5), encoded by (Aliivibrio_salmonicida_A_A32_bc76__testmultiplegenomes.RAST.CDS.3970 or Aliivibrio_salmonicida_A_A32_bc76__testmultiplegenomes.RAST.CDS.3943) or (Aliivibrio_salmonicida_A_A32_bc76__testmultiplegenomes.RAST.CDS.1699 or Aliivibrio_salmonicida_A_A32_bc76__testmultiplegenomes.RAST.CDS.2739).
- Glycerol-3-phosphate + CDP-1,2-dioctadecanoylglycerol <=> CMP + Phosphatidylglycerophosphate dioctadecanoyl in the cytosol_0. Phosphatidylglycerol synthase (n-C18:0) (EC 2.7.8.5), encoded by Aliivibrio_salmonicida_A_A32_bc76__testmultiplegenomes.RAST.CDS.945.
- H2O + Phosphatidylglycerophosphate dioctadecanoyl => Phosphate + H+ + Phosphatidylglycerol dioctadecanoyl in the cytosol_0. phosphatidylglycerol phosphate phosphatase (n-C18:0) (EC 3.1.3.27), encoded by Aliivibrio_salmonicida_A_A32_bc76__testmultiplegenomes.RAST.CDS.713 or Aliivibrio_salmonicida_A_A32_bc76__testmultiplegenomes.RAST.CDS.1054.
- 2 Phosphatidylglycerol dioctadecanoyl => Stearoylcardiolipin (B. subtilis) + Glycerol in the cytosol_0. stearoyl-cardiolipin synthase, encoded by unknown gene.
- Glycerol-3-phosphate + Myristoyl-ACP => ACP + 1-tetradecanoyl-sn-glycerol 3-phosphate in the cytosol_0. glycerol-3-phosphate acyltransferase (C14:0) (EC 2.3.1.15), encoded by Aliivibrio_salmonicida_A_A32_bc76__testmultiplegenomes.RAST.CDS.2702.